One subsystem of 936153.3 (emmamglass/PATHGENN), a genome-scale metabolic model of Enterococcus faecalis 62: 3 reactions and 1 gene.
The model file names no subsystems; reactions are grouped by the subsystem or pathway that their identifiers have in BiGG, VMH, KEGG or MetaCyc, so a group may be only a fragment of its pathway.
Gene identifiers with a prefix, such as psec:CCOS191_2117, appear to be sequence matches in KEGG and can belong to other species.

1. rxn07804, EC 1.-.-.-
   Trinitrotoluene + 2 NADPH + 2 H+ <=> 4-Hydroxylamino-2,6-dinitrotoluene + H2O + 2 NADP  (cytosol)
   Genes: psec:CCOS191_2117

2. rxn07807, EC 1.-.-.-
   2 NADH + 2 H+ + Trinitrotoluene <=> H2O + 2 NAD + 4-Hydroxylamino-2,6-dinitrotoluene  (cytosol)
   Genes: psec:CCOS191_2117

3. rxn07832, EC 1.-.-.-
   2 NADH + 2 H+ + Trinitrotoluene <=> 2-Hydroxylamino-4,6-dinitrotoluene + H2O + 2 NAD  (cytosol)
   Genes: psec:CCOS191_2117

Subsystem: Nitrotoluene degradation